Pentose and glucuronate interconversions in Homo sapiens
Subsystem of Generic genome-scale metabolic model of Homo sapiens (vttresearch/Comp2GPR), a genome-scale metabolic model of Homo sapiens. It holds 14 reactions and 9 genes.
The model file names no subsystems; reactions are grouped by the subsystem or pathway that their identifiers have in BiGG, VMH, KEGG or MetaCyc, so a group may be only a fragment of its pathway.

reaction | equation | compartment | EC | gene rule | PMID
Xylitol:NADP+ 4-oxidoreductase (L-xylulose-forming) | H+ + L-xylulose + NADPH => NADP+ + xylitol | cytosol | 1.1.1.10 | DCXR | 28341, 4397414, 6821187
xylitol:NADP+ oxidoreductase | D-xylose + H+ + NADPH <=> NADP+ + xylitol | cytosol | 1.1.1.21 | AKR1B1 | -
xylitol:NAD+ 2-oxidoreductase (D-xylulose-forming) | NAD+ + xylitol => D-xylulose + H+ + NADH | cytosol | 1.1.1.9 | SORD | -
D-xylose:NADP+ 1-oxidoreductase | D-xylose + NADP+ => D-xylonolactone + H+ + NADPH | cytosol | 1.1.1.179 | DHDH | -
L-Arabitol:NADP+ 1-oxidoreductase | H+ + L-arabinose + NADPH => L-arabitol + NADP+ | cytosol | 1.1.1.21, 1.1.1.2 | AKR7A2 or AKR1B1 or AKR1A1 | -
L-arabinitol:NAD+ 4-oxidoreductase (L-xylulose-forming) | H+ + L-xylulose + NADH <=> L-arabitol + NAD+ | cytosol | - | - | -
L-gulonate:NADP+ 6-oxidoreductase | glucuronate + H+ + NADPH <=> L-gulonate + NADP+ | endoplasmic reticulum | 1.1.1.19, 1.1.1.2 | AKR1A1 | -
L-Gulonate:NAD+ 3-oxidoreductase | 3-dehydro-L-gulonate + H+ + NADH <=> L-gulonate + NAD+ | cytosol | 1.1.1.45 | CRYL1 | -
L-gulonate:NADP+ 6-oxidoreductase | glucuronate + H+ + NADPH <=> L-gulonate + NADP+ | cytosol | 1.1.1.2 | AKR1A1 | 1748675
ATP:D-ribulose 5-phosphotransferase | ATP + D-ribulose => ADP + H+ + ribulose-5-phosphate | cytosol | 2.7.1.15 | RBKS | -
ALG5 dolichyl-phosphate beta-glucosyltransferase (UDP-glucuronate) | H2O + UDP-glucuronate => D-glucuronate 1-phosphate + 2 H+ + UMP | cytosol | 2.4.1.117 | ALG5 | -
D-glucuronate 1-phosphate hydrolysis | D-glucuronate 1-phosphate + H2O => glucuronate + Pi | cytosol | - | - | -
UDP-glucuronate glucuronohydrolase | H2O + UDP-glucuronate => glucuronate + H+ + UDP | cytosol | 4.1.1.35 | - | -
D-Arabitol Transport in via Proton Symporter | H+ [extracellular] + D-Arabitol [extracellular] <=> H+ [cytosol] + D-Arabitol [cytosol] | several | 3.1.1.4 | - | -